Staphylococcus_aureus_subsp._aureus_MW2_SEED_model (yw595/SEED): Proline, 4-hydroxyproline uptake and utilization
Organism: Staphylococcus aureus subsp. aureus MW2
3 reactions and 2 genes.

1. L-Glutamate 5-semialdehyde:NAD+ oxidoreductase, EC 1.5.1.12
   H2O + NAD + L-Glutamate5-semialdehyde <-> NADH + L-Glutamate + 2 H+  (cytosol)
   Genes: peg.2475

2. Proline dehydrogenase, EC 1.5.99.8
   FAD + L-Proline <-> FADH2 + 1-Pyrroline-5-carboxylate  (cytosol)
   Genes: peg.1707

3. trans-4-Hydroxy-L-proline:NAD+ oxidoreductase, EC 1.5.1.12
   FAD + trans-4-Hydroxy-L-proline <-> FADH2 + 3-Hydroxy-L-1-pyrroline-5-carboxylate  (cytosol)
   Genes: peg.1707